One subsystem of BP (cumbof/muODE), a genome-scale metabolic model of an organism or community that the file does not name: 38 reactions and 9 genes.

1. ATP phosphohydrolase (protein-secreting), EC 7.1.2.2
   H2O + ATP → H+ + ADP + Phosphate  (cytosol)
   Genes: ABXX02000005_1_76 or ABXX02000001_1_422 or ABXX02000002_1_261
   KEGG R00086; MetaNetX MNXR96131

2. NAD+ phosphohydrolase, EC 3.6.1.23, 3.6.1.9
   H2O + NAD → 2 H+ + AMP + Nicotinamide ribonucleotide  (cytosol)
   Genes: ABXX02000002_1_14 or ABXX02000005_1_92
   KEGG R00103; MetaNetX MNXR101861

3. ATP:2'-deoxy-5-hydroxymethylcytidine-5'-diphosphate phosphotransferase, EC 2.7.4.6
   ATP + 2'-Deoxy-5-hydroxymethylcytidine-5'-diphosphate ⇌ ADP + 2'-Deoxy-5-hydroxymethylcytidine-5'-triphosphate  (cytosol)
   KEGG R00139; MetaNetX MNXR106405

4. ATP:5-hydroxymethyldeoxycytidylate phosphotransferase, EC 2.7.4.12, 2.7.4.13, 2.7.4.9
   ADP + 2'-Deoxy-5-hydroxymethylcytidine-5'-diphosphate ⇌ H+ + ATP + 5-Hydroxymethyldeoxycytidylate  (cytosol)
   Genes: ABXX02000001_1_449
   KEGG R00140; MetaNetX MNXR106406

5. ATP:UDP phosphotransferase, EC 2.7.4.6
   ATP + UDP ⇌ ADP + UTP  (cytosol)
   KEGG R00156; MetaNetX MNXR101935

6. Uridine triphosphate pyrophosphohydrolase, EC 3.6.1.23, 3.6.1.9
   H2O + UTP → 2 H+ + PPi + UMP  (cytosol)
   Genes: ABXX02000002_1_14 or ABXX02000005_1_92
   KEGG R00662; MetaNetX MNXR102055

7. FAD nucleotidohydrolase, EC 3.6.1.23, 3.6.1.9
   H2O + FAD → 2 H+ + AMP + FMN  (cytosol)
   Genes: ABXX02000002_1_14 or ABXX02000005_1_92
   KEGG R00160; MetaNetX MNXR99209

8. UDP-glucose glucophosphohydrolase, EC 3.6.1.23, 3.6.1.9
   H2O + UDP-glucose → 2 H+ + UMP + Glucose-1-phosphate  (cytosol)
   Genes: ABXX02000002_1_14 or ABXX02000005_1_92
   MetaNetX MNXR105070

9. ATP:GDP phosphotransferase, EC 2.7.4.6
   ATP + GDP ⇌ ADP + GTP  (cytosol)
   KEGG R00330; MetaNetX MNXR96119

10. ATP:nucleoside-diphosphate phosphotransferase, EC 2.7.4.6
   ATP + NDP ⇌ ADP + NTP  (cytosol)
   KEGG R00331; MetaNetX MNXR106478

11. GTP diphosphohydrolase (diphosphate-forming), EC 3.6.1.23, 3.6.1.9
   H2O + GTP → 2 H+ + PPi + GMP  (cytosol)
   Genes: ABXX02000002_1_14 or ABXX02000005_1_92
   KEGG R00426; MetaNetX MNXR102052

12. 3'-phosphoadenylyl-sulfate sulfohydrolase, EC 3.6.1.23, 3.6.1.9
   H2O + 3-phosphoadenylylsulfate → 2 H+ + Adenosine 3-5-bisphosphate + Sulfate  (cytosol)
   Genes: ABXX02000002_1_14 or ABXX02000005_1_92
   KEGG R00507; MetaNetX MNXR102378

13. ATP:CDP phosphotransferase, EC 2.7.4.6
   ATP + CDP ⇌ ADP + CTP  (cytosol)
   KEGG R00570; MetaNetX MNXR101936

14. ATP:IDP phosphotransferase, EC 2.7.4.6
   ATP + IDP ⇌ ADP + ITP  (cytosol)
   KEGG R00722; MetaNetX MNXR101941

15. Inosine 5'-triphosphate pyrophosphohydrolase, EC 3.6.1.23, 3.6.1.9
   H2O + ITP → 2 H+ + PPi + IMP  (cytosol)
   Genes: ABXX02000002_1_14 or ABXX02000005_1_92
   KEGG R00720; MetaNetX MNXR102056

16. ATP:dTMP phosphotransferase, EC 2.7.4.12, 2.7.4.13, 2.7.4.9
   H+ + ATP + dTMP ⇌ ADP + dTDP  (cytosol)
   Genes: ABXX02000001_1_449
   KEGG R02094; MetaNetX MNXR97804

17. ATP:dTDP phosphotransferase, EC 2.7.4.6
   ATP + dTDP ⇌ ADP + TTP  (cytosol)
   KEGG R02093; MetaNetX MNXR101937

18. XTP pyrophosphohydrolase, EC 3.6.1.23, 3.6.1.9
   H2O + XTP → 2 H+ + PPi + XMP  (cytosol)
   Genes: ABXX02000002_1_14 or ABXX02000005_1_92
   KEGG R02720; MetaNetX MNXR102051

19. Deamino-NAD+ nucleotidohydrolase, EC 3.6.1.23, 3.6.1.9
   H2O + Deamido-NAD → 2 H+ + AMP + Nicotinate ribonucleotide  (cytosol)
   Genes: ABXX02000002_1_14 or ABXX02000005_1_92
   KEGG R03004; MetaNetX MNXR97624

20. Dephospho-CoA nucleotidohydrolase, EC 3.6.1.23, 3.6.1.9
   H2O + Dephospho-CoA → 2 H+ + AMP + Phosphopantetheine  (cytosol)
   Genes: ABXX02000002_1_14 or ABXX02000005_1_92
   KEGG R03036; MetaNetX MNXR97763

21. ATP:dIDP phosphotransferase, EC 2.7.4.6
   ATP + dIDP ⇌ ADP + dITP  (cytosol)
   KEGG R03530; MetaNetX MNXR101934

22. 2'-Deoxyinosine-5'-triphosphate pyrophosphohydrolase, EC 3.6.1.23, 3.6.1.9
   H2O + dITP → 2 H+ + PPi + dIMP  (cytosol)
   Genes: ABXX02000002_1_14 or ABXX02000005_1_92
   KEGG R03531; MetaNetX MNXR102050

23. Dinucleotide nucleotidohydrolase, EC 3.6.1.23, 3.6.1.9
   H2O + Dinucleotide → 2 Mononucleotide  (cytosol)
   Genes: ABXX02000002_1_14 or ABXX02000005_1_92
   KEGG R00056; MetaNetX MNXR106363

24. ATP:deoxynucleoside-phosphate phosphotransferase, EC 2.7.4.12, 2.7.4.13, 2.7.4.9
   ATP + Deoxynucleoside phosphate ⇌ ADP + Deoxynucleoside diphosphate  (cytosol)
   Genes: ABXX02000001_1_449

25. inosine triphosphate pyrophosphatase, EC 3.6.1.23, 3.6.1.9
   H2O + 6-Thioinosine-5'-triphosphate → H+ + PPi + 6-Thioinosine 5'-monophosphate  (cytosol)
   Genes: ABXX02000002_1_14 or ABXX02000005_1_92
   KEGG R08243; MetaNetX MNXR111800

26. ATP:dADP phosphotransferase, EC 2.7.4.6
   ATP + dADP ⇌ ADP + dATP  (cytosol)
   KEGG R01137; MetaNetX MNXR101940

27. 2'-Deoxyguanosine 5'-triphosphate diphosphohydrolase, EC 3.6.1.23, 3.6.1.9
   H2O + dGTP → 2 H+ + PPi + dGMP  (cytosol)
   Genes: ABXX02000002_1_14 or ABXX02000005_1_92
   KEGG R01855; MetaNetX MNXR102049

28. ATP:(d)GMP phosphotransferase, EC 2.7.4.12, 2.7.4.13, 2.7.4.9
   H+ + ATP + dGMP ⇌ ADP + dGDP  (cytosol)
   Genes: ABXX02000001_1_29 or ABXX02000001_1_449
   KEGG R02090; MetaNetX MNXR97320

29. ATP:dGDP phosphotransferase, EC 2.7.4.6
   ATP + dGDP ⇌ ADP + dGTP  (cytosol)
   KEGG R01857; MetaNetX MNXR96118

30. ATP:dUMP phosphotransferase, EC 2.7.4.12, 2.7.4.13, 2.7.4.9
   H+ + ATP + dUMP ⇌ ADP + dUDP  (cytosol)
   Genes: ABXX02000001_1_449
   KEGG R02098; MetaNetX MNXR105160

31. ATP:dUDP phosphotransferase, EC 2.7.4.6
   ATP + dUDP ⇌ ADP + dUTP  (cytosol)
   KEGG R02331; MetaNetX MNXR101938

32. dUTP nucleotidohydrolase, EC 3.6.1.23, 3.6.1.9
   H2O + dUTP → 2 H+ + PPi + dUMP  (cytosol)
   Genes: ABXX02000002_1_14 or ABXX02000005_1_92
   KEGG R02100; MetaNetX MNXR97822

33. ATP:dCDP phosphotransferase, EC 2.7.4.6
   ATP + dCDP ⇌ ADP + dCTP  (cytosol)
   KEGG R02326; MetaNetX MNXR101939

34. 2'-Deoxyadenosine 5'-diphosphate:oxidized-thioredoxin 2'-oxidoreductase, EC 1.17.4.1
   ADP + trdrd → H2O + dADP + trdox  (cytosol)
   Genes: ABXX02000003_1_149 and ABXX02000003_1_151
   KEGG R02017; MetaNetX MNXR104060

35. 2'-Deoxyribonucleoside diphosphate:oxidized-thioredoxin 2'-oxidoreductase, EC 1.17.4.1
   H2O + trdox + 2'-Deoxyribonucleoside diphosphate ⇌ trdrd + Ribonucleoside diphosphate  (cytosol)
   Genes: ABXX02000003_1_149 and ABXX02000003_1_151
   KEGG R04294; MetaNetX MNXR108790

36. 2'-Deoxyguanosine 5'-diphosphate:oxidized-thioredoxin 2'-oxidoreductase, EC 1.17.4.1
   GDP + trdrd → H2O + dGDP + trdox  (cytosol)
   Genes: ABXX02000003_1_149 and ABXX02000003_1_151
   KEGG R02019; MetaNetX MNXR104062

37. 2'-Deoxyuridine 5'-diphosphate:oxidized-thioredoxin 2'-oxidoreductase, EC 1.17.4.1
   UDP + trdrd → H2O + dUDP + trdox  (cytosol)
   Genes: ABXX02000003_1_149 and ABXX02000003_1_151
   KEGG R02018; MetaNetX MNXR104066

38. 2'-Deoxycytidine diphosphate:oxidized-thioredoxin 2'-oxidoreductase, EC 1.17.4.1
   CDP + trdrd → H2O + dCDP + trdox  (cytosol)
   Genes: ABXX02000003_1_149 and ABXX02000003_1_151
   KEGG R02024; MetaNetX MNXR104064

Subsystem: pyrimidine deoxyribonucleotides de novo biosynthesis III